Path2Models BMID000000142149: Biosynthesis of ansamycins
Organism: Helicobacter pylori Aklavik117
1 reaction and 1 gene.
The model assigns no subsystems; reactions are grouped by the KEGG pathway of their KEGG reaction, so a group may be only a fragment of its pathway. Arrows are two-way because the pipeline did not curate directions.

1. sedoheptulose-7-phosphate:D-glyceraldehyde-3-phosphate glycolaldehydetransferase, EC 2.2.1.-, 2.2.1.1
   sedoheptulose 7-phosphate(2-) + 1-deoxy-1-imino-D-erythrose 4-phosphate <=> 3-amino-3-deoxy-D-fructose 6-phosphate + D-ribose 5-phosphate  (intracellular)
   Genes: HPAKL117_01755
   KEGG R06590